CP076683 (sDiegoMart/coralme): Valine, leucine, and isoleucine metabolism
Organism: an organism or community that the file does not name
17 reactions and 12 genes.
The model file names no subsystems; reactions are grouped by the subsystem or pathway that their identifiers have in BiGG, VMH, KEGG or MetaCyc, so a group may be only a fragment of its pathway.

reaction | equation | compartment | EC | gene rule | PMID
3HBCOAHL: 3-hydroxyisobutyryl-CoA hydrolase | H2O + (S)-3-Hydroxyisobutyryl-CoA → H+ + CoA + 3-Hydroxy-2-methylpropanoate | cytosol | 3.1.2.4 | - | -
ACLS: Acetolactate synthase | H+ + 2 Pyruvate → CO2 + (S)-2-Acetolactate | cytosol | 2.2.1.6 | G_PA14_62150 [KQ248_10095] and G_PA14_62160 [KQ248_10090] | -
KARA1: Ketol-acid reductoisomerase (2,3-dihydroxy-3-methylbutanoate) | NADP+ + (R)-2,3-Dihydroxy-3-methylbutanoate ⇌ H+ + NADPH + (S)-2-Acetolactate | cytosol | 1.1.1.383, 1.1.1.86 | G_PA14_62130 [KQ248_10100] | -
ACOADH2: Acyl CoA dehydrogenase  isobutyryl CoA | O2 + 2 Isobutyryl-CoA → 2 H2O + 2 2-Methylprop-2-enoyl-CoA | cytosol | 1.3.99.2 | G_PA14_31540 [KQ248_15010] | -
DHAD1: Dihydroxy-acid dehydratase (2,3-dihydroxy-3-methylbutanoate) | (R)-2,3-Dihydroxy-3-methylbutanoate → H2O + 3-Methyl-2-oxobutanoate | cytosol | 4.2.1.9 | G_PA14_04630 [KQ248_06315] | -
IPPS: 2-isopropylmalate synthase | H2O + 3-Methyl-2-oxobutanoate + Acetyl-CoA → H+ + CoA + 3-Carboxy-3-hydroxy-4-methylpentanoate | cytosol | 2.3.3.13 | G_PA14_15030 [KQ248_11395] | -
IPPMIb: 2-isopropylmalate hydratase | H2O + 2-Isopropylmaleate ⇌ 3-Carboxy-3-hydroxy-4-methylpentanoate | cytosol | 4.2.1.33, 4.2.1.35 | G_PA14_23750 [KQ248_13170] and G_PA14_23760 [KQ248_13175] | -
VALTA: Valine transaminase | 2-Oxoglutarate + L-Valine ⇌ L-Glutamate + 3-Methyl-2-oxobutanoate | cytosol | 2.6.1.42, 2.6.1.6 | G_PA14_66260 [KQ248_07225] | -
ILETA: Isoleucine transaminase | 2-Oxoglutarate + L-Isoleucine ⇌ L-Glutamate + (S)-3-Methyl-2-oxopentanoate | cytosol | 2.6.1.42 | G_PA14_66260 [KQ248_07225] | -
LEUTAi: Leucine transaminase (irreversible) | L-Glutamate + 4-Methyl-2-oxopentanoate → 2-Oxoglutarate + L-Leucine | cytosol | 2.6.1.42, 2.6.1.6, 2.6.1.67 | G_PA14_66260 [KQ248_07225] | -
IPMD: 3-isopropylmalate dehydrogenase | NAD+ + 3-Carboxy-2-hydroxy-4-methylpentanoate → H+ + NADH + 3-Carboxy-4-methyl-2-oxopentanoate | cytosol | 1.1.1.85 | G_PA14_23790 [KQ248_13180] | -
OMCDC: 2-Oxo-4-methyl-3-carboxypentanoate decarboxylation | H+ + 3-Carboxy-4-methyl-2-oxopentanoate → CO2 + 4-Methyl-2-oxopentanoate | cytosol | 1.1.1.85 | G_PA_s0001 [PA_s0001] | -
IPPMIa: 3-isopropylmalate dehydratase | 3-Carboxy-2-hydroxy-4-methylpentanoate ⇌ H2O + 2-Isopropylmaleate | cytosol | 4.2.1.33, 4.2.1.35 | G_PA14_23750 [KQ248_13170] and G_PA14_23760 [KQ248_13175] | -
THRD_L: L-threonine deaminase | L-Threonine → Ammonium + 2-Oxobutanoate | cytosol | 4.3.1.19 | G_PA14_04320 [KQ248_02140] or G_PA14_04320 [KQ248_02140] | -
ACHBS: 2-aceto-2-hydroxybutanoate synthase | H+ + Pyruvate + 2-Oxobutanoate → CO2 + (S)-2-Aceto-2-hydroxybutanoate | cytosol | 2.2.1.6 | G_PA14_62150 [KQ248_10095] and G_PA14_62160 [KQ248_10090] | -
KARA2: Ketol-acid reductoisomerase (2-Acetolactate) | H+ + NADPH + (S)-2-Aceto-2-hydroxybutanoate ⇌ NADP+ + (R)-2,3-Dihydroxy-3-methylpentanoate | cytosol | 1.1.1.86 | G_PA14_62130 [KQ248_10100] | -
DHAD2: Dihydroxy-acid dehydratase (2,3-dihydroxy-3-methylpentanoate) | (R)-2,3-Dihydroxy-3-methylpentanoate → H2O + (S)-3-Methyl-2-oxopentanoate | cytosol | 4.2.1.9, 4.2.1.96 | G_PA14_04630 [KQ248_06315] | -

Genes: G_PA14_62150, G_PA14_62160, G_PA14_31540, G_PA14_04630, G_PA14_66260, G_PA14_23790, G_PA14_23750, G_PA14_23760, G_PA14_15030, G_PA14_62130, G_PA_s0001, G_PA14_04320